Pseudomonas putida KT2440 merged with RP_model_1_4 (brsynth/rptools): metacyc:Entner-Doudoroff pathway III (semi-phosphorylative)
Organism: Pseudomonas putida KT2440
4 reactions and 5 genes.

- 3-phospho-D-glycerate ⇌ 2-phospho-D-glycerate in the cytoplasm. R435A649E (EC 5.4.2.1, 5.4.2.11, 5.4.2.12), encoded by GPMI_PSEPK. Rhea 15901, 15902; KEGG R01518; MetaNetX MNXR102547.
- 2-phospho-D-glycerate ⇌ H2O + phosphoenolpyruvate in the cytoplasm. RD3DAA704 (EC 4.2.1.11), encoded by ENO_PSEPK. Rhea 10164, 10165; KEGG R00658; MetaNetX MNXR97932.
- H(+) + ADP + phosphoenolpyruvate → pyruvate + ATP in the cytoplasm. RC978DBA (EC 2.7.1.40), encoded by Q88EZ9_PSEPK or Q88N54_PSEPK. Rhea 18157, 18158; KEGG R00200; MetaNetX MNXR103371.
- 2-dehydro-3-deoxy-6-phospho-D-gluconate → pyruvate + D-glyceraldehyde 3-phosphate in the cytoplasm. R6BE75EA (EC 4.1.2.14, 4.1.2.55), encoded by Q88P29_PSEPK. Rhea 17089, 17090; KEGG R05605; MetaNetX MNXR97897.